De Novo Triacylglycerol Biosynthesis TG(18:1(9Z)/20:1(11Z)/22:6(4Z,7Z,10Z,13Z,16Z,19Z)) (SMP0066503, PW067513)

Organism: Mus musculus
Category: Metabolic

Summary
A triglyceride (TG, triacylglycerol, TAG, or triacylglyceride) is an ester derived from glycerol and three fatty acids. Triglycerides are the main constituents of body fat in humans and other animals, as well as vegetable fat. They are also present in the blood to enable the bidirectional transference of adipose fat and blood glucose from the liver, and are a major component of human skin oils (Wikipedia). De novo biosynthesis of triglycerides is also known as the phosphatidic acid pathway, and it is mainly associated with the liver and adipose tissue. All membrane-localized enzymes are coloured dark green in the image. First, dihydroxyacetone phosphate (or glycerone phosphate) from glycolysis is used by the cytosolic enzyme glycerol-3-phosphate dehydrogenase [NAD(+)] to synthesize sn-glycerol 3-phosphate. Second, the mitochondrial outer membrane enzyme glycerol-3-phosphate acyltransferase esterifies an acyl-group to the sn-1 position of sn-glycerol 3-phosphate to form 1-acyl-sn-glycerol 3-phosphate (lysophosphatidic acid or LPA). The next three steps are localized to the endoplasmic reticulum membrane. The enzyme 1-acyl-sn-glycerol-3-phosphate acyltransferase converts LPA into phosphatidic acid (1,2-diacyl-sn-glycerol 3-phosphate) by esterifying an acyl-group to the sn-2 position of the glycerol backbone. Next, magnesium-dependent phosphatidate phosphatase catalyzes the conversion of phosphatidic acid into diacylglycerol. Last, the enzyme diacylglycerol O-acyltransferase synthesizes triacylglycerol from diacylglycerol and a fatty acyl-CoA.

Proteins
Diacylglycerol O-acyltransferase 1 (Dgat1, Q9Z2A7); Glycerol-3-phosphate acyltransferase 1, mitochondrial (Gpam, Q61586); Phosphatidate phosphatase LPIN1 (Lpin1, Q91ZP3); 1-acyl-sn-glycerol-3-phosphate acyltransferase beta (Agpat2, Q8K3K7); Glycerol-3-phosphate dehydrogenase [NAD(+)], cytoplasmic (Gpd1, P13707)

Metabolites
Coenzyme A; DG(18:1(9Z)/20:1(11Z)/0:0); Dihydroxyacetone phosphate; Docosahexaenoyl-CoA; Glycerol 3-phosphate; Gondoyl-CoA; Hydrogen Ion; LPA(18:1(9Z)/0:0); NAD; NADH; Oleoyl-CoA; PA(18:1(9Z)/20:1(11Z)); Phosphate; TG(18:1(9Z)/20:1(11Z)/22:6(4Z,7Z,10Z,13Z,16Z,19Z)); Water

Reactions and transport
1. NADH + Dihydroxyacetone phosphate + Hydrogen Ion => NAD + Glycerol 3-phosphate; enzyme: Glycerol-3-phosphate dehydrogenase [NAD(+)], cytoplasmic (Gpd1)
2. Oleoyl-CoA + Glycerol 3-phosphate => Coenzyme A + LPA(18:1(9Z)/0:0); enzyme: Glycerol-3-phosphate acyltransferase 1, mitochondrial (Gpam)
3. Transport: LPA(18:1(9Z)/0:0) [Mitochondrial Outer Membrane] => LPA(18:1(9Z)/0:0) [Endoplasmic Reticulum Membrane]
4. LPA(18:1(9Z)/0:0) + Gondoyl-CoA => Coenzyme A + PA(18:1(9Z)/20:1(11Z)); enzyme: 1-acyl-sn-glycerol-3-phosphate acyltransferase beta (Agpat2)
5. Water + PA(18:1(9Z)/20:1(11Z)) => DG(18:1(9Z)/20:1(11Z)/0:0) + Phosphate; enzyme: Phosphatidate phosphatase LPIN1 (Lpin1)
6. Docosahexaenoyl-CoA + DG(18:1(9Z)/20:1(11Z)/0:0) => Coenzyme A + TG(18:1(9Z)/20:1(11Z)/22:6(4Z,7Z,10Z,13Z,16Z,19Z)); enzyme: Diacylglycerol O-acyltransferase 1 (Dgat1)

Linked pathways
Glycolysis via Dihydroxyacetone phosphate